One subsystem of 2702.488 (emmamglass/bacterialvaginosis_interactions), a genome-scale metabolic model of Gardnerella vaginalis: 14 reactions and 12 genes.
The model file names no subsystems; reactions are grouped by the subsystem or pathway that their identifiers have in BiGG, VMH, KEGG or MetaCyc, so a group may be only a fragment of its pathway.
Gene identifiers with a prefix, such as gvh:HMPREF9231_0450, appear to be sequence matches in KEGG and can belong to other species.

- Shikimate + ATP <-> 3-phosphoshikimate + ADP + H+ in the cytosol. ATP:shikimate 3-phosphotransferase (EC 2.7.1.71), encoded by gvh:HMPREF9231_0450.
- Phosphoenolpyruvate + 3-phosphoshikimate -> Phosphate + 5-O--1-Carboxyvinyl-3-phosphoshikimate in the cytosol. 3-Phosphoshikimate 1-Carboxyvinyltransferase (EC 2.5.1.19), encoded by gvg:HMPREF0421_20573.
- 5-O--1-Carboxyvinyl-3-phosphoshikimate -> Chorismate + Phosphate in the cytosol. Chorismate Synthase (EC 4.2.3.5), encoded by gvh:HMPREF9231_0449.
- Chorismate -> Prephenate in the cytosol. Chorismate Mutase (EC 5.4.99.5), encoded by gvh:HMPREF9231_1339 or gvh:HMPREF9231_0415.
- NAD + Prephenate -> NADH + CO2 + p-hydroxyphenylpyruvate in the cytosol. Prephenate Dehydrogenase (EC 1.3.1.12), encoded by gvh:HMPREF9231_0416.
- H+ + Prephenate -> H2O + CO2 + Phenylpyruvate in the cytosol. Prephenate Dehydratase (EC 4.2.1.51, 4.2.1.91), encoded by gvh:HMPREF9231_0415 or vbr:A6E01_16510 or bbay:A4V04_08065.
- D-Erythrose4-phosphate + H2O + Phosphoenolpyruvate -> Phosphate + DAHP in the cytosol. Dahpsyn-Rxn.N (EC 2.5.1.54, 4.1.2.15), encoded by gvg:HMPREF0421_20347.
- DAHP -> 5-Dehydroquinate + Phosphate in the cytosol. 3-Dehydroquinate-Synthase-Rxn.D (EC 4.2.3.4), encoded by gvh:HMPREF9231_0450.
- 5-Dehydroquinate <-> 3-Dehydroshikimate + H2O in the cytosol. 3-DEHYDROQUINATE-DEHYDRATASE-RXN (EC 4.2.1.10), encoded by gvh:HMPREF9231_0451.
- NADP + Shikimate <-> NADPH + H+ + 3-Dehydroshikimate in the cytosol. Shikimate 5-Dehydrogenase (EC 1.1.1.25, 1.1.1.282), encoded by gvg:HMPREF0421_20764.
- Pretyrosine + H+ -> H2O + CO2 + L-Phenylalanine in the cytosol. L-Arogenate hydro-lyase (decarboxylating) (EC 4.2.1.51, 4.2.1.91), encoded by gvh:HMPREF9231_0415 or vbr:A6E01_16510 or bbay:A4V04_08065.
- Anthranilate + PRPP -> N-5-phosphoribosyl-anthranilate + PPi + H+ in the cytosol. ANPRT (EC 2.4.2.18), encoded by daa:AKL17_1428.
- N-5-phosphoribosyl-anthranilate <-> 1-(2-carboxyphenylamino)-1-deoxyribulose 5-phosphate in the cytosol. N-(5-Phospho-beta-D-ribosyl)anthranilate ketol-isomerase (EC 5.3.1.24), no gene assigned.
- 1-(2-carboxyphenylamino)-1-deoxyribulose 5-phosphate + H+ -> H2O + CO2 + Indoleglycerol phosphate in the cytosol. 1-(2-Carboxyphenylamino)-1-Deoxy-D-Ribulose-5-Phosphate Carboxy-Lyase(Cyclizing) (EC 4.1.1.48), no gene assigned.

Subsystem: Phenylalanine, tyrosine and tryptophan biosynthesis